AGORA2 Escherichia coli H263: Ascorbate and aldarate metabolism
Organism: Escherichia coli H263
8 reactions and 13 genes.

- 2-Dehydro-3-deoxy-L-pentonate => 2,5-Dioxopentanoate + Water in the cytosol. 2-Dehydro-3-deoxy-L-arabinonate hydro-lyase (EC 4.2.1.43), encoded by WP_000048190.1 or ERLG_RS11695.
- L-ascorbate-6-phosphate + Water => 3-keto-L-gulonate-6-phosphate + proton in the cytosol. L-ascorbate 6-phosphate lactonase (EC 3.1.1.-), encoded by ERLG_RS08700.
- D-Galactarate => 5-Dehydro-4-deoxy-D-glucarate + Water in the cytosol. galactarate dehydratase (EC 4.2.1.42), encoded by ERLG_RS19045 or (WP_000699453.1 or ERLG_RS11755 or WP_001226621.1 or ERLG_RS01985).
- 5-Dehydro-4-deoxy-D-glucarate => 2-Hydroxy-3-oxopropanoate + Pyruvate in the cytosol. 5-dehydro-4-deoxyglucarate aldolase (EC 4.1.2.20), encoded by ERLG_RS19035.
- 2-Hydroxy-3-oxopropanoate + Pyruvate <=> 2-Dehydro-3-deoxy-D-glucarate in the cytosol. 2-dehydro-3-deoxyglucarate aldolase (EC 4.1.2.20), encoded by ERLG_RS19035.
- D-glucarate(2-) => 5-Dehydro-4-deoxy-D-glucarate + Water in the cytosol. glucarate dehydratase (EC 4.2.1.40), encoded by WP_000098250.1 or WP_000211786.1 or ERLG_RS16535.
- D-glucarate(2-) => 2-Dehydro-3-deoxy-D-glucarate + Water in the cytosol. D-glucarate hydro-lyase (EC 4.2.1.40), encoded by WP_000211786.1 or WP_000098250.1 or ERLG_RS16535.
- L-gulono-1,4-lactone + Water <=> L-gulonate + proton in the cytosol. L-Gulono-1,4-lactone lactonohydrolase, encoded by WP_000635525.1.